One subsystem of Path2Models BMID000000140251, a genome-scale metabolic model of Desulfovibrio vulgaris subsp. vulgaris (strain DP4): 10 reactions and 30 genes.
The model assigns no subsystems; reactions are grouped by the KEGG pathway of their KEGG reaction, so a group may be only a fragment of its pathway. Arrows are two-way because the pipeline did not curate directions.

1. ATP:butanoate 1-phosphotransferase, EC 2.7.2.7
   ATP + butyrate ⇌ butanoyl phosphate(2-) + ADP  (intracellular)
   Genes: Dvul_2330 or MetaCyc_GHS0_2395_MONOMER

2. butanoyl-CoA:phosphate butanoyltransferase, EC 2.3.1.19
   CoA + butanoyl phosphate(2-) ⇌ butanoyl-CoA + phosphate  (intracellular)
   Genes: Dvul_2331 or MetaCyc_GHS0_2396_MONOMER

3. Succinate:ubiquinone oxidoreductase, EC 1.3.5.1
   succinate(2-) + Ubiquinone ⇌ Ubiquinol + fumarate(2-)  (intracellular)
   Genes: Dvul_0126 or Dvul_0127 or Dvul_0128 or Dvul_0582

4. R03937, EC 4.2.1.-
   4 H(+) + H2O + trans-glutaconyl-CoA ⇌ 3 H(+) + 2-Hydroxyglutaryl-CoA  (intracellular)
   Genes: MetaCyc_GHS0_731_MONOMER

5. R03545, EC 1.1.1.-
   H(+) + butanal + NADPH ⇌ butan-1-ol + NADP(+)  (intracellular)

6. R03544, EC 1.1.1.-
   H(+) + NADH(2-) + butanal ⇌ butan-1-ol + NAD(+)  (intracellular)

7. (S)-3-Hydroxybutanoyl-CoA hydro-lyase, EC 4.2.1.-, 4.2.1.116, 4.2.1.17, 4.2.1.55
   H2O + crotonoyl-CoA(4-) ⇌ (S)-3-hydroxybutanoyl-CoA(4-)  (intracellular)

8. pyruvate:pyruvate acetaldehydetransferase (decarboxylating), EC 2.2.1.6, 4.1.3.18
   H(+) + 2 pyruvate ⇌ CO(2) + 2-acetyllactate  (intracellular)
   Genes: Dvul_0101 or Dvul_1691 or Dvul_1692 or Dvul_2332 or Dvul_2623 or Dvul_2624 or MetaCyc_GHS0_102_MONOMER or MetaCyc_GHS0_1746_MONOMER or MetaCyc_GHS0_2397_MONOMER or MetaCyc_GHS0_1747_MONOMER or MetaCyc_GHS0_2691_MONOMER or MetaCyc_GHS0_2692_MONOMER

9. pyruvate:ferredoxin 2-oxidoreductase (CoA-acetylating), EC 1.2.7.-, 1.2.7.1
   H(+) + CO(2) + reduced ferredoxin + acetyl-CoA(4-) ⇌ CoA + oxidized ferredoxin + pyruvate  (intracellular)
   Genes: Dvul_0491 or Dvul_0979 or Dvul_1653 or Dvul_0348 or MetaCyc_GHS0_47_MONOMER or MetaCyc_GHS0_1264_MONOMER or MetaCyc_GHS0_2626_MONOMER

10. Acetyl-CoA:formate C-acetyltransferase, EC 1.97.1.4, 2.3.1.54
   CoA + pyruvate ⇌ acetyl-CoA(4-) + formate  (intracellular)
   Genes: Dvul_0491 or Dvul_0979 or Dvul_1653 or MetaCyc_GHS0_509_MONOMER or MetaCyc_GHS0_1012_MONOMER

Genes: Dvul_0101, Dvul_1691, Dvul_1692, Dvul_2332, Dvul_2623, Dvul_2624, MetaCyc_GHS0_102_MONOMER, MetaCyc_GHS0_1746_MONOMER, MetaCyc_GHS0_2397_MONOMER, MetaCyc_GHS0_1747_MONOMER, MetaCyc_GHS0_2691_MONOMER, MetaCyc_GHS0_2692_MONOMER, Dvul_0491, Dvul_0979, Dvul_1653, MetaCyc_GHS0_509_MONOMER, MetaCyc_GHS0_1012_MONOMER, Dvul_2331, MetaCyc_GHS0_2396_MONOMER, Dvul_2330, MetaCyc_GHS0_2395_MONOMER, Dvul_0348, MetaCyc_GHS0_47_MONOMER, MetaCyc_GHS0_1264_MONOMER, MetaCyc_GHS0_2626_MONOMER, Dvul_0126, Dvul_0127, Dvul_0128, Dvul_0582, MetaCyc_GHS0_731_MONOMER

Subsystem: Butanoate metabolism